Cysteine Metabolism in an organism or community that the file does not name
Subsystem of iCfel (maureencarey/paradigm), a genome-scale metabolic model of an organism or community that the file does not name. It holds 12 reactions.
The model file names no subsystems; reactions are grouped by the subsystem or pathway that their identifiers have in BiGG, VMH, KEGG or MetaCyc, so a group may be only a fragment of its pathway.

1. Alanyl aminopeptidase (cys-gly), EC 3.4.11.1, 3.4.11.2, 3.4.13.18, 3.4.11.23, 3.4.13.-
   Cys Gly + H2O → L-Cysteine + Glycine  (cytoplasm)

2. Cysteine transaminase, EC 2.6.1.3, 2.6.1.1
   2-Oxoglutarate + L-Cysteine → L-Glutamate + Mercaptopyruvate  (cytoplasm)

3. Aspartate aminotransferase, cysteine forming, EC 2.6.1.3, 2.6.1.1
   L-Glutamate + Mercaptopyruvate → 2-Oxoglutarate + L-Cysteine  (cytoplasm)

4. L-Cysteate:2-oxoglutarate aminotransferase, EC 2.6.1.1
   L-Cysteate + 2-Oxoglutarate → 3-Sulfopyruvate + L-Glutamate  (cytoplasm)

5. Aspartate aminotransferase, cysteine forming, mitochondria, EC 2.6.1.3, 2.6.1.1
   L-Glutamate + Mercaptopyruvate → 2-Oxoglutarate + L-Cysteine  (cytoplasm)

6. Aspartate aminotransferase, glutamate forming, mitochondria, EC 2.6.1.1
   3-Sulfino-L-alanine + 2-Oxoglutarate → 3-Sulfinopyruvate + L-Glutamate  (cytoplasm)

7. Aspartate aminotransferase, glutamate forming, EC 2.6.1.1
   3-Sulfino-L-alanine + 2-Oxoglutarate → 3-Sulfinopyruvate + L-Glutamate  (cytoplasm)

8. Sulfate adenyltransferase, EC 2.7.7.4
   ATP + GTP + H2O + Sulfate → Adenosine 5'-phosphosulfate + GDP + Phosphate + Diphosphate  (cytoplasm)

9. Adenylyl-sulfate kinase, EC 2.7.1.25
   Adenosine 5'-phosphosulfate + ATP → ADP + H+ + 3'-Phosphoadenylyl sulfate  (cytoplasm)

10. Phosphoadenylyl-sulfate reductase (thioredoxin), EC 1.8.4.8
   3'-Phosphoadenylyl sulfate + Reduced thioredoxin → 2 H+ + Adenosine 3',5'-bisphosphate + Sulfite + Oxidized thioredoxin  (cytoplasm)

11. Sulfite reductase (NADPH2), EC 1.8.1.2
   5 H+ + 3 NADPH + Sulfite → 3 H2O + Hydrogen sulfide + 3 NADP+  (cytoplasm)

12. Phosphoadenylyl-sulfate reductase (glutaredoxin), EC 1.8.4.8
   Glutaredoxin (reduced) + 3'-Phosphoadenylyl sulfate → Glutaredoxin (oxidized) + 2 H+ + Adenosine 3',5'-bisphosphate + Sulfite  (cytoplasm)